One subsystem of 1196159.3 (emmamglass/PATHGENN), a genome-scale metabolic model of Listeria monocytogenes serotype 4b str. 81-0558: 64 reactions and 55 genes.
The model file names no subsystems; reactions are grouped by the subsystem or pathway that their identifiers have in BiGG, VMH, KEGG or MetaCyc, so a group may be only a fragment of its pathway.
Gene identifiers with a prefix, such as sfa:Sfla_2548, appear to be sequence matches in KEGG and can belong to other species.

1. 5-Methylcytosine aminohydrolase, EC 3.5.4.1
   5-Methylcytosine + H2O + H+ ⇌ Thymine + NH3  (cytosol)
   Genes: sfa:Sfla_2548

2. Thymidine:Phosphate Deoxy-Alpha-D-Ribosyltransferase, EC 2.4.2.2, 2.4.2.4
   Phosphate + Thymidine ⇌ deoxyribose-1-phosphate + Thymine  (cytosol)
   Genes: lmf:LMOf2365_2016

3. deoxyuridine:orthophosphate 2-deoxy-D-ribosyltransferase, EC 2.4.2.1, 2.4.2.23, 2.4.2.3
   Deoxyuridine + Phosphate ⇌ Uracil + deoxyribose-1-phosphate  (cytosol)
   Genes: lmo:lmo1856 or lmf:LMOf2365_1983 or lmf:LMOf2365_2016

4. 5-ribosyluracil 5-phosphate synthetase, EC 3.2.-.-, 4.2.1.70
   Uracil + ribose-5-phosphate ⇌ H2O + Pseudouridine 5'-phosphate  (cytosol)
   Genes: lmt:LMRG_01503

5. ATP:pseudouridine 5'-phosphotransferase, EC 2.7.1.83
   Pseudouridine + ATP ⇌ Pseudouridine 5'-phosphate + ADP + H+  (cytosol)
   Genes: lmf:LMOf2365_2311

6. UMP diphosphorylase, EC 2.4.2.9
   Uracil + PRPP → PPi + H+ + UMP  (cytosol)
   Genes: lmf:LMOf2365_1868 or lmo:lmo2538

7. ITP:uridine 5'-phosphotransferase, EC 2.7.1.48
   Uridine + ITP ⇌ UMP + H+ + IDP  (cytosol)
   Genes: lmf:LMOf2365_1516

8. ITP:cytidine 5'-phosphotransferase, EC 2.7.1.48
   ITP + Cytidine ⇌ CMP + H+ + IDP  (cytosol)
   Genes: lmf:LMOf2365_1516

9. dUTP:uridine 5'-phosphotransferase, EC 2.7.1.48
   dUTP + Uridine ⇌ dUDP + H+ + UMP  (cytosol)
   Genes: lmf:LMOf2365_1516

10. dGTP:uridine 5'-phosphotransferase, EC 2.7.1.48
   dGTP + Uridine ⇌ H+ + UMP + dGDP  (cytosol)
   Genes: lmf:LMOf2365_1516

11. GTP:uridine 5'-phosphotransferase, EC 2.7.1.48
   GTP + Uridine ⇌ GDP + H+ + UMP  (cytosol)
   Genes: lmf:LMOf2365_1516

12. UTP:uridine 5'-phosphotransferase, EC 2.7.1.48
   UTP + Uridine ⇌ UDP + H+ + UMP  (cytosol)
   Genes: lmf:LMOf2365_1516

13. dCTP:uridine 5'-phosphotransferase, EC 2.7.1.48
   Uridine + dCTP ⇌ H+ + UMP + dCDP  (cytosol)
   Genes: lmf:LMOf2365_1516

14. dTTP:uridine 5'-phosphotransferase, EC 2.7.1.48
   Uridine + TTP ⇌ H+ + UMP + dTDP  (cytosol)
   Genes: lmf:LMOf2365_1516

15. ATP:uridine 5'-phosphotransferase, EC 2.7.1.48
   ATP + Uridine ⇌ ADP + H+ + UMP  (cytosol)
   Genes: lmf:LMOf2365_1516

16. dATP:uridine 5'-phosphotransferase, EC 2.7.1.48
   dATP + Uridine ⇌ H+ + UMP + dADP  (cytosol)
   Genes: lmf:LMOf2365_1516

17. Ump Kinase, EC 2.7.4.14, 2.7.4.22, 2.7.4.4
   ATP + H+ + UMP ⇌ ADP + UDP  (cytosol)
   Genes: lmo:lmo1313 or lmf:LMOf2365_1968

18. Rxnqt-4150, EC 3.1.3.5
   H2O + UMP → Phosphate + Uridine  (cytosol)
   Genes: pdh:B9T62_01610 or bck:BCO26_2186 or lmf:LMOf2365_0148

19. Cytidine Deaminase, EC 3.5.4.5
   H2O + H+ + Cytidine ⇌ NH3 + Uridine  (cytosol)
   Genes: sagp:V193_04415 or lmo:lmo1463

20. Uridine:Phosphate Alpha-D-Ribosyltransferase, EC 2.4.2.2, 2.4.2.3
   Phosphate + Uridine ⇌ Uracil + Ribose 1-phosphate  (cytosol)
   Genes: lmf:LMOf2365_2016

21. Cytidine:orthophosphate alpha-D-ribosyltransferase, EC 2.4.2.2
   Cytosine + Ribose 1-phosphate → Phosphate + Cytidine  (cytosol)
   Genes: lmf:LMOf2365_2016

22. dCTP:cytidine 5'-phosphotransferase, EC 2.7.1.48
   dCTP + Cytidine ⇌ CMP + dCDP + H+  (cytosol)
   Genes: lmf:LMOf2365_1516

23. Dcdp Phosphotransferase, EC 2.7.4.6
   ATP + dCDP ⇌ ADP + dCTP  (cytosol)
   Genes: lmf:LMOf2365_1958

24. dCTP nucleotidohydrolase, EC 3.6.1.12, 3.6.1.65, 3.6.1.9
   dCTP + H2O → PPi + 2 H+ + dCMP  (cytosol)
   Genes: tgr:Tgr7_0591

25. 5'-Nucleotidase (Dcmp), EC 3.1.3.-, 3.1.3.5
   dCMP + H2O → Phosphate + Deoxycytidine  (cytosol)
   Genes: pdh:B9T62_01610 or pam:PANA_2639 or bck:BCO26_2186 or lmf:LMOf2365_0148

26. Deoxycytidine aminohydrolase, EC 3.5.4.14, 3.5.4.5
   Deoxycytidine + H2O + H+ ⇌ NH3 + Deoxyuridine  (cytosol)
   Genes: sagp:V193_04415 or lmo:lmo1463

27. ATP:deoxyuridine 5'-phosphotransferase, EC 2.7.1.21
   ATP + Deoxyuridine ⇌ ADP + H+ + dUMP  (cytosol)
   Genes: lmf:LMOf2365_2517

28. 5,10-Methylenetetrahydrofolate:dUMP C-methyltransferase, EC 2.1.1.45
   5-10-Methylenetetrahydrofolate + dUMP → dTMP + Dihydrofolate  (cytosol)
   Genes: lmf:LMOf2365_1904

29. 5'-nucleotidase (dTMP), EC 3.1.3.35, 3.1.3.5
   H2O + dTMP → Thymidine + Phosphate  (cytosol)
   Genes: pdh:B9T62_01610 or pam:PANA_2639 or bck:BCO26_2186 or lmf:LMOf2365_0148

30. ATP:thymidine 5'-phosphotransferase, EC 2.7.1.21
   Thymidine + ATP ⇌ dTMP + ADP + H+  (cytosol)
   Genes: lmf:LMOf2365_2517

31. Thymidylate Kinase, EC 2.7.4.12, 2.7.4.13, 2.7.4.9
   ATP + H+ + dTMP ⇌ ADP + dTDP  (cytosol)
   Genes: lmt:LMRG_02240

32. dTTP:cytidine 5'-phosphotransferase, EC 2.7.1.48
   TTP + Cytidine ⇌ dTDP + CMP + H+  (cytosol)
   Genes: lmf:LMOf2365_1516

33. Dtdp Phosphotransferase, EC 2.7.4.6
   ATP + dTDP ⇌ ADP + TTP  (cytosol)
   Genes: lmf:LMOf2365_1958

34. 5'-Nucleotidase (Dump), EC 3.1.3.5
   H2O + dUMP → Phosphate + Deoxyuridine  (cytosol)
   Genes: pdh:B9T62_01610 or pam:PANA_2639 or bck:BCO26_2186 or lmf:LMOf2365_0148

35. ATP:dUMP phosphotransferase, EC 2.7.4.4, 2.7.4.9
   ATP + H+ + dUMP ⇌ ADP + dUDP  (cytosol)
   Genes: lmt:LMRG_02240

36. dUTP:cytidine 5'-phosphotransferase, EC 2.7.1.48
   dUTP + Cytidine ⇌ CMP + H+ + dUDP  (cytosol)
   Genes: lmf:LMOf2365_1516

37. Dudp Phosphotransferase, EC 2.7.4.6
   ATP + dUDP ⇌ ADP + dUTP  (cytosol)
   Genes: lmf:LMOf2365_1958

38. Dutp Pyrophosphatase, EC 3.6.1.19, 3.6.1.23
   H2O + dUTP → PPi + 2 H+ + dUMP  (cytosol)
   Genes: gct:GC56T3_0826 or lmf:LMOf2365_1248 or ntr:B0W44_04475 or lmoz:LM1816_17575

39. Dcmp Aminohydrolase, EC 3.5.4.12
   H2O + H+ + dCMP ⇌ NH3 + dUMP  (cytosol)
   Genes: lmf:LMOf2365_1502

40. 2'-Deoxyuridine 5'-diphosphate:oxidized-thioredoxin, EC 1.17.4.1
   UDP + trdrd ⇌ H2O + dUDP + trdox  (cytosol)
   Genes: lmf:LMOf2365_2186 or lmo:lmo2155 or naa:Nps_03390

41. Thioredoxin Reductase (Nadph), EC 1.6.4.5, 1.8.1.9
   trdox + NADPH + H+ ⇌ trdrd + NADP  (cytosol)
   Genes: hcv:FTV88_2844 or mgi:Mflv_0987 or nom:AAT17_03620 or cte:CT1512 or lmo:lmo2478 or git:C6V83_10585 or elm:ELI_0642 or mvq:MYVA_2637 or chg:AXF12_10775 or rop:ROP_71870

42. 2'-Deoxycytidine diphosphate:oxidized-thioredoxin 2'-oxidoreductase, EC 1.17.4.1
   CDP + trdrd ⇌ H2O + dCDP + trdox  (cytosol)
   Genes: lmf:LMOf2365_2186 or lmo:lmo2155 or naa:Nps_03390

43. dCDP nucleotidohydrolase, EC 3.6.1.12, 3.6.1.6
   H2O + dCDP → Phosphate + 2 H+ + dCMP  (cytosol)
   Genes: tgr:Tgr7_0591

44. Cytidylate Kinase, EC 2.7.4.14, 2.7.4.25
   ATP + H+ + dCMP ⇌ ADP + dCDP  (cytosol)
   Genes: lmf:LMOf2365_1968

45. UTP:cytidine 5'-phosphotransferase, EC 2.7.1.48
   UTP + Cytidine ⇌ UDP + CMP + H+  (cytosol)
   Genes: lmf:LMOf2365_1516

46. dGTP:cytidine 5'-phosphotransferase, EC 2.7.1.48
   dGTP + Cytidine ⇌ CMP + H+ + dGDP  (cytosol)
   Genes: lmf:LMOf2365_1516

47. ATP:cytidine 5'-phosphotransferase, EC 2.7.1.-, 2.7.1.213, 2.7.1.48
   ATP + Cytidine ⇌ ADP + CMP + H+  (cytosol)
   Genes: lmf:LMOf2365_1516

48. GTP:cytidine 5'-phosphotransferase, EC 2.7.1.-, 2.7.1.48
   GTP + Cytidine ⇌ GDP + CMP + H+  (cytosol)
   Genes: lmf:LMOf2365_1516

49. dATP:cytidine 5'-phosphotransferase, EC 2.7.1.48
   dATP + Cytidine ⇌ dADP + CMP + H+  (cytosol)
   Genes: lmf:LMOf2365_1516

50. Cytosine aminohydrolase, EC 3.5.4.1
   Cytosine + H2O + H+ → NH3 + Uracil  (cytosol)
   Genes: sfa:Sfla_2548

51. 3-Hydroxypropionate:Nadp+ Oxidoreductase, EC 1.1.1.-, 1.1.1.298
   Hydracrylic acid + NADP ⇌ NADPH + H+ + 3-Oxopropanoate  (cytosol)
   Genes: kpd:CW740_11320 or lok:Loa_02425

52. OPRT, EC 2.4.2.10
   Orotidylic acid + PPi + H+ ⇌ Orotate + PRPP  (cytosol)
   Genes: lmf:LMOf2365_1859

53. (S)-Dihydroorotate:Nad+ Oxidoreductase, EC 1.3.1.14, 1.3.3.2
   NAD + S-Dihydroorotate ⇌ NADH + H+ + Orotate  (cytosol)
   Genes: lmf:LMOf2365_1861 or tsu:Tresu_2513 or trl:A3L10_06880

54. ATP:UDP phosphotransferase, EC 2.7.4.6
   ATP + UDP ⇌ ADP + UTP  (cytosol)
   Genes: lmf:LMOf2365_1958

55. CTP synthase, EC 6.3.4.2
   H2O + ATP + L-Glutamine + UTP → CTP + ADP + Phosphate + L-Glutamate + 2 H+  (cytosol)
   Genes: lmf:LMOf2365_2531 or hhm:BN341_18130

56. ATP:CDP phosphotransferase, EC 2.7.4.6
   CDP + ATP ⇌ ADP + CTP  (cytosol)
   Genes: lmf:LMOf2365_1958

57. Utp:Ammonia Ligase (Adp-Forming), EC 6.3.4.2
   ATP + NH3 + UTP → ADP + Phosphate + CTP + 2 H+  (cytosol)
   Genes: lmf:LMOf2365_2531 or hhm:BN341_18130

58. Atp:2'-Deoxy-5-Hydroxymethylcytidine-5'-Diphosphate Phosphotransferase, EC 2.7.4.6
   2'-Deoxy-5-hydroxymethylcytidine-5'-diphosphate + ATP ⇌ 2'-Deoxy-5-hydroxymethylcytidine-5'-triphosphate + ADP  (cytosol)
   Genes: lmf:LMOf2365_1958

59. CARBPSYN-RXN, EC 6.3.5.5
   H2O + 2 ATP + L-Glutamine + H2CO3 → 2 ADP + Phosphate + L-Glutamate + 2 H+ + Carbamoylphosphate  (cytosol)
   Genes: lmf:LMOf2365_1863 or lmf:LMOf2365_1864 or haxi:HAALTHF_04080n

60. ASPCARBTRANS-RXN, EC 2.1.3.2
   L-Aspartate + Carbamoylphosphate → Phosphate + H+ + N-Carbamoyl-L-aspartate  (cytosol)
   Genes: smag:AN936_04810 or lmf:LMOf2365_1866

61. Dihydroorotase, EC 3.5.2.3
   N-Carbamoyl-L-aspartate + H+ ⇌ S-Dihydroorotate + H2O  (cytosol)
   Genes: lmf:LMOf2365_1865

62. Cytidine-5'-Monophosphate Phosphohydrolase, EC 3.1.3.5, 3.1.3.91
   H2O + CMP → Phosphate + Cytidine  (cytosol)
   Genes: pdh:B9T62_01610 or bck:BCO26_2186 or lmf:LMOf2365_0148

63. Cytidylate Kinase, EC 2.7.4.14, 2.7.4.25
   ATP + CMP + H+ ⇌ ADP + CDP  (cytosol)
   Genes: lmf:LMOf2365_1968

64. ODCase, EC 4.1.1.23
   H+ + Orotidylic acid → CO2 + UMP  (cytosol)
   Genes: lmf:LMOf2365_1860

Subsystem: Pyrimidine metabolism